One subsystem of Path2Models BMID000000141774, a genome-scale metabolic model of Polaromonas sp. (strain JS666 / ATCC BAA-500): 9 reactions and 3 genes.
The model assigns no subsystems; reactions are grouped by the KEGG pathway of their KEGG reaction, so a group may be only a fragment of its pathway. Arrows are two-way because the pipeline did not curate directions.

1. cholest-4-en-3-one,NADH:oxygen oxidoreductase (26-hydroxylating), EC 1.14.13.141
   H2O + 3-oxocholest-4-en-26-ol + NAD(+) ⇌ H(+) + NADH(2-) + dioxygen + cholest-4-en-3-one  (intracellular)
   Genes: MetaCyc_GHI4_52_MONOMER
   KEGG R09859

2. androsta-1,4-diene-3,17-dione,NADH:oxygen oxidoreductase (9alpha-hydroxylating), EC 1.14.13.142
   H2O + 9alpha-hydroxyandrosta-1,4-diene-3,17-dione + NAD(+) ⇌ H(+) + NADH(2-) + androsta-1,4-diene-3,17-dione + dioxygen  (intracellular)
   KEGG R09860

3. androstenedione:acceptor Delta1-oxidoreductase, EC 1.3.99.4
   androstenedione + an oxidized electron acceptor ⇌ AH2 + androsta-1,4-diene-3,17-dione  (intracellular)
   KEGG R09884

4. 3-Oxo-5alpha-steroid:(acceptor) delta4-oxidoreductase, EC 1.3.99.5
   5alpha-androstane-3,17-dione + an oxidized electron acceptor ⇌ androstenedione + AH2  (intracellular)
   KEGG R01834

5. Testosterone:NADP+ 17-oxidoreductase, EC 1.1.1.239, 1.1.1.51, 1.1.1.62, 1.1.1.63, 1.1.1.64
   H(+) + androstenedione + NADPH ⇌ testosterone + NADP(+)  (intracellular)
   Genes: MetaCyc_GHI4_850_MONOMER
   KEGG R01838

6. 3-hydroxy-9,10-secoandrosta-1,3,5(10)-triene-9,17-dione,FMNH2:oxygen oxidoreductase, EC 1.14.14.12
   H(+) + H2O + 3,4-dihydroxy-9,10-secoandrosta-1,3,5(10)-triene-9,17-dione + flavin mononucleotide ⇌ FMNH2 + dioxygen + 3-hydroxy-9,10-secoandrosta-1,3,5(10)-triene-9,17-dione  (intracellular)
   Genes: MetaCyc_GHI4_2781_MONOMER
   KEGG R09819

7. R09885
   3-hydroxy-9,10-secoandrosta-1,3,5(10)-triene-9,17-dione ⇌ 9alpha-hydroxyandrosta-1,4-diene-3,17-dione  (intracellular)
   KEGG R09885

8. 3,4-Dihydroxy-9,10-secoandrosta-1,3,5(10)-triene-9,17-dione:oxygen 4,5-oxidoreductase (decyclizing), EC 1.13.11.25
   H(+) + 3-Hydroxy-5,9,17-trioxo-4,5:9,10-disecoandrosta-1(10),2-dien-4-oate ⇌ 3,4-dihydroxy-9,10-secoandrosta-1,3,5(10)-triene-9,17-dione + dioxygen  (intracellular)
   KEGG R04597

9. 4,5:9,10-diseco-3-hydroxy-5,9,17-trioxoandrosta-1(10),2-diene-4-oate hydrolase ( (2Z,4Z)-2-hydroxyhexa-2,4-dienoate-forming), EC 3.7.1.17
   H2O + 3-Hydroxy-5,9,17-trioxo-4,5:9,10-disecoandrosta-1(10),2-dien-4-oate ⇌ H(+) + 2-Hydroxy-cis-hex-2,4-dienoate + 9,17-dioxo-1,2,3,4,10,19-hexanorandrostan-5-oate  (intracellular)
   KEGG R09883

Genes: MetaCyc_GHI4_2781_MONOMER, MetaCyc_GHI4_52_MONOMER, MetaCyc_GHI4_850_MONOMER

Subsystem: Steroid degradation